Nucleotide sugar metabolism in Escherichia coli KTE18
Subsystem of AGORA2 Escherichia coli KTE18, a genome-scale metabolic model of Escherichia coli KTE18, version 2.01. It holds 6 reactions and 18 genes.

1. GTP:alpha-D-glucose-1-phosphate guanylyltransferase
   D-Glucose 1-phosphate + GTP + H+ → GDP-glucose + Diphosphate  (cytosol)
   Genes: WE3_RS15700 or WE3_RS05835 or WP_000011610.1 or WP_000030761.1

2. CDP-3,6-dideoxy-D-glucose 2-epimerase
   CDP-3,6-dideoxy-D-glucose ⇌ CDP-3,6-dideoxy-D-mannose  (cytosol)
   Genes: WP_000866670.1 or WE3_RS05810 or WP_032144273.1 or WE3_RS01505

3. ADP:glucose-1-phosphate adenylyltransferase
   ADP + D-Glucose 1-phosphate + H+ ⇌ ADP alpha-D-glucoside(2-) + phosphate  (cytosol)
   Genes: WP_001090361.1

4. Glucose-1-Phosphate Thymidylyltransferase, EC 2.7.7.24
   dTTP + D-Glucose 1-phosphate + H+ → dTDP-glucose(2-) + Diphosphate  (cytosol)
   Genes: WP_000857516.1 or WE3_RS01490 or WE3_RS10415
   MetaNetX MNXR69063

5. DTDPglucose 4, 6-Dehydratase, EC 4.2.1.46
   dTDP-glucose(2-) → dTDP-4-dehydro-6-deoxy-alpha-D-glucose(2-) + H2O  (cytosol)
   Genes: WE3_RS01495 or WP_000699403.1 or WP_001525948.1 or WE3_RS10405
   MetaNetX MNXR5009

6. ATP:D-ribose-5-phosphate 1-phosphotransferase
   ATP + alpha-D-Ribose 5-phosphate ⇌ ADP + H+ + D-Ribose 1,5-bisphosphate  (cytosol)
   Genes: WP_000068076.1 or WE3_RS13995